Gut microbiome atlas model msp_0108: genome-scale metabolic model of Enterobacter hormaechei (metagenomic species pangenome msp_0108)
An automatically built model of a metagenomic species pangenome from the Human Gut Microbiome Atlas. It has no gene rules.

The model has 1826 reactions, 1753 metabolites and 0 genes. Metabolites by compartment: cytosol 1596, boundary 156, extracellularC 1.
The model file names no subsystems; reactions are grouped by the subsystem or pathway that their identifiers have in BiGG, VMH, KEGG or MetaCyc, so a group may be only a fragment of its pathway.

Subsystems (reactions, genes):
- Reactions with no subsystem: 514, 0
- Transport: 167, 0
- Exchange and demand reactions: 146, 0
- Purine metabolism: 81, 0
- Pyrimidine metabolism: 56, 0
- Fatty acid biosynthesis: 43, 0
- Porphyrin and chlorophyll metabolism: 28, 0
- Cysteine and methionine metabolism: 26, 0
- Arginine and proline metabolism: 26, 0
- Glycine, serine and threonine metabolism: 25, 0
- Galactose metabolism: 25, 0
- Glycolysis / Gluconeogenesis: 23, 0
- Starch and sucrose metabolism: 21, 0
- Amino sugar and nucleotide sugar metabolism: 20, 0
- Alanine, aspartate and glutamate metabolism: 19, 0
- Phenylalanine, tyrosine and tryptophan biosynthesis: 19, 0
- Pentose phosphate pathway: 19, 0
- Metabolism of xenobiotics by cytochrome P450: 19, 0
- Aminoacyl-tRNA biosynthesis: 18, 0
- Nicotinate and nicotinamide metabolism: 17, 0
- Pentose and glucuronate interconversions: 17, 0
- Terpenoid backbone biosynthesis: 17, 0
- One carbon pool by folate: 16, 0
- Fructose and mannose metabolism: 15, 0
- Folate biosynthesis: 14, 0
- Glycerophospholipid metabolism: 14, 0
- Glycerolipid metabolism: 14, 0
- Pantothenate and CoA biosynthesis: 13, 0
- Butanoate metabolism: 13, 0
- Propanoate metabolism: 13, 0
- Lysine biosynthesis: 13, 0
- Valine, leucine and isoleucine biosynthesis: 13, 0
- Pyruvate metabolism: 12, 0
- Glyoxylate and dicarboxylate metabolism: 12, 0
- Histidine metabolism: 12, 0
- Drug metabolism - other enzymes: 12, 0
- Fatty Acid Degradation: 11, 0
- Riboflavin metabolism: 10, 0
- Thiamine metabolism: 10, 0
- Vitamin B6 metabolism: 9, 0
- Citrate cycle (TCA cycle): 9, 0
- Lipopolysaccharide biosynthesis: 9, 0
- Methane metabolism: 8, 0
- Ubiquinone and other terpenoid-quinone biosynthesis: 8, 0
- Tyrosine metabolism: 8, 0
- Primary bile acid biosynthesis: 8, 0
- Peptidoglycan biosynthesis: 8, 0
- Phenylalanine metabolism: 7, 0
- Streptomycin biosynthesis: 7, 0
- Inositol phosphate metabolism: 7, 0
- Selenocompound metabolism: 7, 0
- Steroid hormone biosynthesis: 7, 0
- Glutathione metabolism: 6, 0
- Lysine degradation: 6, 0
- Sulfur metabolism: 6, 0
- Tryptophan metabolism: 6, 0
- Valine, leucine and isoleucine degradation: 6, 0
- Sphingolipid metabolism: 6, 0
- Nitrogen metabolism: 5, 0
- beta-Alanine metabolism: 5, 0
- Aminobenzoate degradation: 5, 0
- Cyanoamino acid metabolism: 5, 0
- Chloroalkane and chloroalkene degradation: 5, 0
- Phenylpropanoid biosynthesis: 4, 0
- Ascorbate and aldarate metabolism: 4, 0
- Taurine and hypotaurine metabolism: 3, 0
- D-Glutamine and D-glutamate metabolism: 3, 0
- Synthesis and degradation of ketone bodies: 3, 0
- Carbon fixation in photosynthetic organisms: 3, 0
- Biotin metabolism: 3, 0
- Benzoate degradation: 3, 0
- Ether lipid metabolism: 3, 0
- Lipoic acid metabolism: 3, 0
- alpha-Linolenic acid metabolism: 3, 0
- Nitrotoluene degradation: 3, 0
- D-Alanine metabolism: 2, 0
- Fatty acid elongation: 2, 0
- L-idonate degradation: 2, 0
- Phosphonate and phosphinate metabolism: 2, 0
- Steroid biosynthesis: 2, 0
- Styrene degradation: 2, 0
- Naphthalene degradation: 2, 0
- adenosylcobalamin biosynthesis II (aerobic): 2, 0
- (aminomethyl)phosphonate degradation: 1, 0
- pyruvate fermentation to acetate and lactate I: 1, 0
- superoxide radicals degradation: 1, 0
- glucose and glucose-1-phosphate degradation: 1, 0
- superpathway of chorismate metabolism: 1, 0
- S-methyl-5-thio-alpha-D-ribose 1-phosphate degradation II: 1, 0
- guaiacol biosynthesis: 1, 0
- glycerol degradation V: 1, 0
- superpathway of (Kdo)2-lipid A biosynthesis: 1, 0
- succinoglycan biosynthesis: 1, 0
- sedoheptulose bisphosphate bypass: 1, 0
- L-lysine biosynthesis I: 1, 0
- C5-Branched dibasic acid metabolism: 1, 0
- methylglyoxal degradation VI: 1, 0
- superpathway of seleno-compound metabolism: 1, 0
- D-Arginine and D-ornithine metabolism: 1, 0
- lactose degradation II: 1, 0
- Chlorocyclohexane and chlorobenzene degradation: 1, 0
- acetyl-CoA fermentation to butanoate II: 1, 0
- Butirosin and neomycin biosynthesis: 1, 0
- Limonene and pinene degradation: 1, 0
- Biosynthesis of ansamycins: 1, 0
- glycine betaine biosynthesis IV (from glycine): 1, 0
- oxalate degradation II: 1, 0
- long-chain fatty acid activation: 1, 0
- N-Glycan biosynthesis: 1, 0
- S-adenosyl-L-methionine cycle I: 1, 0
- Glycosphingolipid biosynthesis - ganglio series: 1, 0
- Penicillin and cephalosporin biosynthesis: 1, 0
- UREA CYCLE: 1, 0
- vancomycin resistance I: 1, 0
- Biosynthesis of unsaturated fatty acids: 1, 0
- Geraniol degradation: 1, 0
- enterobacterial common antigen biosynthesis: 1, 0
- superpathway of fatty acid biosynthesis II (plant): 1, 0
- superpathway of branched chain amino acid biosynthesis: 1, 0
- spermine and spermidine degradation I: 1, 0
- superpathway of phospholipid biosynthesis I (bacteria): 1, 0
- fructoselysine and psicoselysine degradation: 1, 0
- Flavone and flavonol biosynthesis: 1, 0
- Drug metabolism - cytochrome P450: 1, 0
- Fluorobenzoate degradation: 1, 0
- sulfide oxidation III (persulfide dioxygenase): 1, 0
- ketogluconate metabolism: 1, 0
- ATP biosynthesis: 1, 0
- L-leucine degradation I: 1, 0

Biomass reaction Biomass_Bacteria: 54.613 H2O + 59.98 ATP + 0.001787 NAD + 4.5e-05 NADH + 0.000335 NADPH + 0.000112 NADP + 0.000168 CoA + 0.01128 NH3 + 0.000223 FAD + 0.000223 Pyridoxal phosphate + 0.000223 S-Adenosyl-L-methionine + 0.000279 Acetyl-CoA + 0.2557 L-Glutamate + 0.000223 Heme + 0.003008 Mn2+ + 0.5953 Glycine + 0.003008 Zn2+ + 0.4991 L-Alanine + 0.2091 GTP + 0.3334 L-Lysine + 0.2342 L-Aspartate + 0.000223 GSH + 0.00376 Sulfate + 0.2874 L-Arginine + 0.1298 CTP + 0.2557 L-Glutamine + 0.2097 L-Serine + 0.000223 TPP + 0.003008 Cu2+ + 0.1493 L-Methionine + 0.1401 UTP + 0.004512 Ca2+ + 0.05523 L-Tryptophan + 0.18 L-Phenylalanine + 0.134 L-Tyrosine + 3.1e-05 Malonyl-CoA + 9.8e-05 Succinyl-CoA + 0.08899 L-Cysteine + 0.000223 Tetrahydrofolate + 0.004512 Cl- + 0.4378 L-Leucine + 0.02481 dATP + 0.03327 Putrescine + 0.0921 L-Histidine + 0.000223 5-10-Methylenetetrahydrofolate + 0.2148 L-Proline + 0.2342 L-Asparagine + 0.003008 Co2+ + 0.4119 L-Valine + 0.2465 L-Threonine + 0.000223 10-Formyltetrahydrofolate + 0.000223 Chorismate + 0.000223 Riboflavin + 0.02561 dGTP + 0.007519 Mg + 0.006744 Spermidine + 0.2823 L-Isoleucine + 0.000223 5-Methyltetrahydrofolate + 0.02561 dCTP + 0.02481 TTP + 0.000223 Siroheme + 5.5e-05 Bactoprenyl diphosphate + 0.006767 Fe2+ + 0.006767 fe3 + 0.001345 two linked disacharide tripeptide murein units (uncrosslinked, middle of chain) + 0.000605 two disacharide linked murein units, tripeptide crosslinked tetrapeptide (A2pm->D-ala) (middle of chain) + 0.005381 two linked disacharide tetrapeptide murein units (uncrosslinked, middle of chain) + 0.005448 two disacharide linked murein units, tetrapeptide corsslinked tetrapeptide (A2pm->D-ala) (middle of chain) + 0.000673 three disacharide linked murein units (tetrapeptide crosslinked tetrapeptide (A2pm->D-ala) & tetrapeptide corsslinked tetrapeptide (A2pm->D-ala)) (middle of chain) => 59.81 ADP + 58.8062 Phosphate + 0.7498 PPi + 59.81 H+ + Biomass